One subsystem of 1203566.0 (lanl/friendlyNets), a genome-scale metabolic model of Corynebacterium sp. KPL1859: 24 reactions and 25 genes.
The model file names no subsystems; reactions are grouped by the subsystem or pathway that their identifiers have in BiGG, VMH, KEGG or MetaCyc, so a group may be only a fragment of its pathway.

1. ATP:L-aspartate 4-phosphotransferase, EC 2.7.2.4
   ATP + L-Aspartate <-> 4-Phospho-L-aspartate + ADP  (cytosol)
   Genes: ERS78921.1

2. L-Aspartate-4-semialdehyde:NADP+ oxidoreductase (phosphorylating), EC 1.2.1.11
   NADPH + H+ + 4-Phospho-L-aspartate -> NADP + Phosphate + L-Aspartate4-semialdehyde  (cytosol)
   Genes: ERS78922.1

3. L-Homoserine:NAD+ oxidoreductase, EC 1.1.1.3
   L-Homoserine + NAD <-> NADH + H+ + L-Aspartate4-semialdehyde  (cytosol)
   Genes: ERS76348.1

4. L-Homoserine:NADP+ oxidoreductase, EC 1.1.1.3
   NADP + L-Homoserine <-> NADPH + H+ + L-Aspartate4-semialdehyde  (cytosol)
   Genes: ERS76348.1

5. ATP:(R)-glycerate 3-phosphotransferase, EC 2.7.1.31
   Glycerate + ATP -> 3-Phosphoglycerate + ADP + H+  (cytosol)
   Genes: ERS80507.1

6. 3-Phospho-D-glycerate:NAD+ 2-oxidoreductase, EC 1.1.1.95
   NAD + 3-Phosphoglycerate <-> 3-Phosphonooxypyruvate + NADH + H+  (cytosol)
   Genes: ERS76429.1

7. 3-Phosphoserine:2-oxoglutarate aminotransferase, EC 2.6.1.52
   2-Oxoglutarate + phosphoserine <-> L-Glutamate + 3-Phosphonooxypyruvate  (cytosol)
   Genes: ERS76654.1

8. glycine:oxygen oxidoreductase (deaminating), EC 1.4.3.19, 1.4.3.2, 1.4.3.3
   H2O + O2 + Glycine -> Glyoxalate + NH3 + H2O2  (cytosol)
   Genes: ERS75920.1

9. ATP:L-homoserine O-phosphotransferase, EC 2.7.1.39
   ATP + L-Homoserine -> O-Phospho-L-homoserine + ADP + H+  (cytosol)
   Genes: ERS76349.1

10. O-phospho-L-homoserine phosphate-lyase (adding water;L-threonine-forming), EC 4.2.3.1, 4.2.99.2
   H2O + O-Phospho-L-homoserine -> Phosphate + L-Threonine  (cytosol)
   Genes: ERS80619.1

11. L-threonine ammonia-lyase (2-oxobutanoate-forming), EC 4.3.1.19
   L-Threonine -> 2-Oxobutyrate + NH3  (cytosol)
   Genes: ERS80534.1

12. O-phospho-L-serine phosphohydrolase, EC 3.1.3.3
   phosphoserine + H2O -> Phosphate + L-Serine  (cytosol)
   Genes: ERS79010.1 or ERS80187.1

13. L-serine ammonia-lyase, EC 4.2.1.13, 4.3.1.17, 4.3.1.19
   L-Serine -> NH3 + Pyruvate  (cytosol)
   Genes: ERS80534.1 or ((ERS80838.1 or ERS80897.1) and (ERS80838.1 or ERS80897.1))

14. 5,10-Methylenetetrahydrofolate:glycine hydroxymethyltransferase, EC 2.1.2.1
   H2O + Glycine + 5-10-Methylenetetrahydrofolate <-> Tetrahydrofolate + L-Serine  (cytosol)
   Genes: ERS76554.1

15. L-serine hydro-lyase [adding 1-C-(indol-3-yl)glycerol 3-phosphate; L-tryptophan and glyceraldehyde-3-phosphate-forming], EC 4.2.1.20
   L-Serine + Indoleglycerol phosphate -> H2O + L-Tryptophan + Glyceraldehyde3-phosphate  (cytosol)
   Genes: ERS79780.1 and ERS79781.1

16. L-serine hydro-lyase (adding homocysteine; L-cystathionine-forming), EC 4.2.1.22
   L-Serine + Homocysteine -> H2O + (2R)-2-azaniumyl-4-{[(2R)-2-azaniumyl-2-carboxylatoethyl]sulfanyl}butanoate  (cytosol)

17. CYSTAGLY-RXN
   H2O + (2R)-2-azaniumyl-4-{[(2R)-2-azaniumyl-2-carboxylatoethyl]sulfanyl}butanoate -> NH3 + L-Cysteine + 2-Oxobutyrate  (cytosol)

18. S-aminomethyldihydrolipoylprotein:(6S)-tetrahydrofolate aminomethyltransferase (ammonia-forming), EC 2.1.2.10
   Tetrahydrofolate + S-Aminomethyldihydrolipoylprotein -> NH3 + 5-10-Methylenetetrahydrofolate + Dihydrolipolprotein  (cytosol)
   Genes: ERS80608.1 and ERS80607.1

19. dihydrolipoylprotein:NAD+ oxidoreductase, EC 1.8.1.4
   Dihydrolipolprotein + NAD <-> Lipoylprotein + NADH + H+  (cytosol)
   Genes: ERS78973.1

20. glycine:lipoylprotein oxidoreductase (decarboxylating and acceptor-aminomethylating), EC 1.4.4.2
   Glycine + H+ + Lipoylprotein -> S-Aminomethyldihydrolipoylprotein + CO2  (cytosol)
   Genes: ERS80606.1

21. L-cystathionine cysteine-lyase (deaminating; 2-oxobutanoate-forming), EC 4.4.1.1
   Cystathionine + H2O -> NH3 + L-Cysteine + 2-Oxobutyrate  (cytosol)
   Genes: ERS80363.1

22. choline dehydrogenase, EC 1.1.1.1
   NAD + Choline <-> NADH + H+ + Betaine aldehyde  (cytosol)
   Genes: ERS76413.1 or ERS78834.1

23. p-cumic alcohol:NAD+ oxidoreductase, EC 1.2.1.8
   NAD + Betaine aldehyde + H2O -> NADH + BET + 2 H+  (cytosol)
   Genes: ERS78832.1

24. p-Cumic alcohol:NADP+ oxidoreductase, EC 1.2.1.8
   H2O + NADP + Betaine aldehyde -> NADPH + 2 H+ + BET  (cytosol)
   Genes: ERS78832.1

Genes: ERS78832.1, ERS80534.1, ERS80838.1, ERS80897.1, ERS78973.1, ERS78921.1, ERS80507.1, ERS76554.1, ERS75920.1, ERS76348.1, ERS78922.1, ERS76349.1, ERS79010.1, ERS80187.1, ERS80619.1, ERS80606.1, ERS76429.1, ERS80608.1, ERS80607.1, ERS80363.1, ERS76413.1, ERS78834.1, ERS79780.1, ERS79781.1, ERS76654.1

Subsystem: Glycine, serine and threonine metabolism